One subsystem of EMBL GEMs Atlantibacter hermannii NBRC 105704, a genome-scale metabolic model of Atlantibacter hermannii NBRC 105704: 13 reactions and 14 genes.
The model file names no subsystems; reactions are grouped by the subsystem or pathway that their identifiers have in BiGG, VMH, KEGG or MetaCyc, so a group may be only a fragment of its pathway.

reaction | equation | compartment | EC | gene rule | PMID
Glucose 6-phosphate dehydrogenase | D-Glucose 6-phosphate + NADP+ <-> 6-phospho-D-glucono-1,5-lactone + H+ + NADPH | cytosol | 1.1.1.49 | zwf | -
6-phosphogluconolactonase | 6-phospho-D-glucono-1,5-lactone + H2O -> 6-Phospho-D-gluconate + H+ | cytosol | 3.1.1.31 | pgl | -
6-phosphogluconate dehydratase | 6-Phospho-D-gluconate -> 2-Dehydro-3-deoxy-D-gluconate 6-phosphate + H2O | cytosol | 4.2.1.12 | edd | -
2-dehydro-3-deoxy-phosphogluconate aldolase | 2-Dehydro-3-deoxy-D-gluconate 6-phosphate -> Glyceraldehyde 3-phosphate + Pyruvate | cytosol | 4.1.2.55 | I6G45_RS11915 | -
Transaldolase | Glyceraldehyde 3-phosphate + Sedoheptulose 7-phosphate <-> D-Erythrose 4-phosphate + D-Fructose 6-phosphate | cytosol | 2.2.1.2 | tal or tal or tal | -
Sedoheptulose 1,7-bisphosphate D-glyceraldehyde-3-phosphate-lyase | Sedoheptulose 1,7-bisphosphate <-> Dihydroxyacetone phosphate + D-Erythrose 4-phosphate | cytosol | 4.1.2.13 | fbaA | -
Transketolase | D-Erythrose 4-phosphate + D-Xylulose 5-phosphate <-> D-Fructose 6-phosphate + Glyceraldehyde 3-phosphate | cytosol | 2.2.1.1 | tkt or tkt or (I6G45_RS09790 and I6G45_RS09785) | -
Transketolase | Alpha-D-Ribose 5-phosphate + D-Xylulose 5-phosphate <-> Glyceraldehyde 3-phosphate + Sedoheptulose 7-phosphate | cytosol | 2.2.1.1 | tkt or tkt or (I6G45_RS09790 and I6G45_RS09785) | -
Phosphofructokinase (s7p) | ATP + Sedoheptulose 7-phosphate -> ADP + H+ + Sedoheptulose 1,7-bisphosphate | cytosol | 2.7.1.11 | pfkA | -
Phosphogluconate dehydrogenase | 6-Phospho-D-gluconate + NADP+ -> CO2 + NADPH + D-Ribulose 5-phosphate | cytosol | 1.1.1.44 | gnd | -
Ribulose 5-phosphate 3-epimerase | D-Ribulose 5-phosphate <-> D-Xylulose 5-phosphate | cytosol | 5.1.3.1 | rpe | -
Ribose-5-phosphate isomerase | Alpha-D-Ribose 5-phosphate <-> D-Ribulose 5-phosphate | cytosol | 5.3.1.6 | rpiA or rpiB | -
Glucose 6 phosphate isomerase | D-Glucose 6-phosphate <-> Beta D glucose 6 phosphate | cytosol | 5.3.1.9 | - | -

Subsystem: Pentose phosphate pathway